Metabolic pathways - Puccinia graminis (part 2 of 8)
KEGG pathway pgr01100
Organism: Puccinia graminis (Eukaryotes > Fungi > Basidiomycetes > Pucciniomycetes)
Projected from a reference pathway through KEGG orthologs, so not all of it need apply to this organism.

## Leucine degradation, leucine => acetoacetate + acetyl-CoA (module M00036, complete in this genome)
3) [Dihydrolipoyllysine-residue (2-methylpropanoyl)transferase] S-(3-methylbutanoyl)dihydrolipoyllysine <=> 3-Methylbutanoyl-CoA + Enzyme N6-(dihydrolipoyl)lysine. 3-Methylbutanoyl-CoA + Enzyme N6-(dihydrolipoyl)lysine <=> CoA + [Dihydrolipoyllysine-residue (2-methylpropanoyl)transferase] S-(3-methylbutanoyl)dihydrolipoyllysine (R04097, EC 2.3.1.168). Catalysed by 2-oxoisovalerate dehydrogenase E2 component (dihydrolipoyl transacylase): PGTG_17722.
4) Enzyme N6-(dihydrolipoyl)lysine <=> Enzyme N6-(lipoyl)lysine. Enzyme N6-(dihydrolipoyl)lysine + NAD+ <=> Enzyme N6-(lipoyl)lysine + NADH + H+ (R07618, EC 1.8.1.4). Catalysed by dihydrolipoyl dehydrogenase: PGTG_07188.
5) From the product of step 3: 3-Methylbutanoyl-CoA <=> 3-Methylcrotonyl-CoA. 3-Methylbutanoyl-CoA + FAD <=> 3-Methylcrotonyl-CoA + FADH2 (R04095, EC 1.3.8.4, 1.3.8.7). Catalysed by acyl-CoA dehydrogenase: PGTG_01160, PGTG_16899; isovaleryl-CoA dehydrogenase: PGTG_17165.
6) 3-Methylcrotonyl-CoA <=> 3-Methylglutaconyl-CoA. ATP + 3-Methylcrotonyl-CoA + HCO3- <=> ADP + Orthophosphate + 3-Methylglutaconyl-CoA (R04138, EC 6.4.1.4). Catalysed by 3-methylcrotonyl-CoA carboxylase alpha subunit: PGTG_10140; 3-methylcrotonyl-CoA carboxylase beta subunit: PGTG_16677.
7) 3-Methylglutaconyl-CoA <=> (S)-3-Hydroxy-3-methylglutaryl-CoA. (S)-3-Hydroxy-3-methylglutaryl-CoA <=> 3-Methylglutaconyl-CoA + H2O (R02085, EC 4.2.1.18). Catalysed by methylglutaconyl-CoA hydratase: PGTG_14737.
8) (S)-3-Hydroxy-3-methylglutaryl-CoA <=> Acetoacetate. (S)-3-Hydroxy-3-methylglutaryl-CoA <=> Acetyl-CoA + Acetoacetate (R01360, EC 4.1.3.4). Catalysed by hydroxymethylglutaryl-CoA lyase: PGTG_10647, PGTG_19622.

## Deoxyribonucleotide biosynthesis, ADP/GDP/CDP/UDP => dATP/dGTP/dCTP/dUTP (module M00053, complete in this genome)
1) ADP <=> dADP. dADP + Thioredoxin disulfide + H2O <=> Thioredoxin + ADP (R02017, EC 1.17.4.1). Catalysed by ribonucleoside-diphosphate reductase subunit M1: PGTG_11083; ribonucleoside-diphosphate reductase subunit M2: PGTG_17235.
2) dADP <=> dATP. ATP + dADP <=> ADP + dATP (R01137, EC 2.7.4.6). Catalysed by nucleoside-diphosphate kinase: PGTG_04663.
3) New starting compound: GDP <=> dGDP. dGDP + Thioredoxin disulfide + H2O <=> GDP + Thioredoxin (R02019, EC 1.17.4.1). Catalysed by ribonucleoside-diphosphate reductase subunit M1: PGTG_11083; ribonucleoside-diphosphate reductase subunit M2: PGTG_17235.
4) dGDP <=> dGTP. ATP + dGDP <=> ADP + dGTP (R01857, EC 2.7.4.6). Catalysed by nucleoside-diphosphate kinase: PGTG_04663.
5) New starting compound: CDP <=> dCDP. dCDP + Thioredoxin disulfide + H2O <=> Thioredoxin + CDP (R02024, EC 1.17.4.1). Catalysed by ribonucleoside-diphosphate reductase subunit M1: PGTG_11083; ribonucleoside-diphosphate reductase subunit M2: PGTG_17235.
6) dCDP <=> dCTP. ATP + dCDP <=> ADP + dCTP (R02326, EC 2.7.4.6). Catalysed by nucleoside-diphosphate kinase: PGTG_04663.
7) New starting compound: UDP <=> dUDP. dUDP + Thioredoxin disulfide + H2O <=> Thioredoxin + UDP (R02018, EC 1.17.4.1). Catalysed by ribonucleoside-diphosphate reductase subunit M1: PGTG_11083; ribonucleoside-diphosphate reductase subunit M2: PGTG_17235.
8) dUDP <=> dUTP. ATP + dUDP <=> ADP + dUTP (R02331, EC 2.7.4.6). Catalysed by nucleoside-diphosphate kinase: PGTG_04663.

## Gluconeogenesis, oxaloacetate => fructose-6P (module M00003, complete in this genome)
1) Oxaloacetate <=> Phosphoenolpyruvate. ATP + Oxaloacetate <=> ADP + Phosphoenolpyruvate + CO2 (R00341, EC 4.1.1.49). Catalysed by phosphoenolpyruvate carboxykinase (ATP): PGTG_18873.
2) Phosphoenolpyruvate <=> 2-Phospho-D-glycerate. Reaction R00658 (PGTG_14903), as in step 9 of module M00001.
3) 2-Phospho-D-glycerate <=> 3-Phospho-D-glycerate. Reaction R01518 (PGTG_07222, PGTG_09005, PGTG_13894), as in step 8 of module M00001.
4) 3-Phospho-D-glycerate <=> 3-Phospho-D-glyceroyl phosphate. Reaction R01512 (PGTG_17029), as in step 7 of module M00001.
5) 3-Phospho-D-glyceroyl phosphate <=> D-Glyceraldehyde 3-phosphate. Reaction R01061 (PGTG_04956), as in step 6 of module M00001.
6) D-Glyceraldehyde 3-phosphate <=> Glycerone phosphate. Reaction R01015 (PGTG_00038), as in step 5 of module M00001.
7) Glycerone phosphate + D-Glyceraldehyde 3-phosphate <=> D-Fructose 1,6-bisphosphate. Reaction R01068 (PGTG_01136), as in step 4 of module M00001.
8) D-Fructose 1,6-bisphosphate <=> D-Fructose 6-phosphate. D-Fructose 1,6-bisphosphate + H2O <=> D-Fructose 6-phosphate + Orthophosphate (R00762, EC 3.1.3.11). Catalysed by fructose-1,6-bisphosphatase I: PGTG_04973.

## Shikimate pathway, phosphoenolpyruvate + erythrose-4P => chorismate (module M00022, complete in this genome)
1) Phosphoenolpyruvate + D-Erythrose 4-phosphate <=> 2-Dehydro-3-deoxy-D-arabino-heptonate 7-phosphate. Phosphoenolpyruvate + D-Erythrose 4-phosphate + H2O <=> 2-Dehydro-3-deoxy-D-arabino-heptonate 7-phosphate + Orthophosphate (R01826, EC 2.5.1.54). Catalysed by 3-deoxy-7-phosphoheptulonate synthase: PGTG_00138, PGTG_00535, PGTG_01339, PGTG_08622, PGTG_08630, PGTG_11455, PGTG_14881.
2) 2-Dehydro-3-deoxy-D-arabino-heptonate 7-phosphate <=> 3-Dehydroquinate. 2-Dehydro-3-deoxy-D-arabino-heptonate 7-phosphate <=> 3-Dehydroquinate + Orthophosphate (R03083, EC 4.2.3.4). Catalysed by pentafunctional AROM polypeptide: PGTG_04545, PGTG_13928, PGTG_19855.
3) 3-Dehydroquinate <=> 3-Dehydroshikimate. 3-Dehydroquinate <=> 3-Dehydroshikimate + H2O (R03084, EC 4.2.1.10). Catalysed by pentafunctional AROM polypeptide: PGTG_04545, PGTG_13928, PGTG_19855.
4) 3-Dehydroshikimate <=> Shikimate. Shikimate + NADP+ <=> 3-Dehydroshikimate + NADPH + H+ (R02413, EC 1.1.1.25). Catalysed by pentafunctional AROM polypeptide: PGTG_04545, PGTG_13928, PGTG_19855.
5) Shikimate <=> Shikimate 3-phosphate. ATP + Shikimate <=> ADP + Shikimate 3-phosphate (R02412, EC 2.7.1.71). Catalysed by pentafunctional AROM polypeptide: PGTG_04545, PGTG_13928, PGTG_19855.
6) Shikimate 3-phosphate <=> 5-O-(1-Carboxyvinyl)-3-phosphoshikimate. Phosphoenolpyruvate + Shikimate 3-phosphate <=> Orthophosphate + 5-O-(1-Carboxyvinyl)-3-phosphoshikimate (R03460, EC 2.5.1.19). Catalysed by pentafunctional AROM polypeptide: PGTG_04545, PGTG_13928, PGTG_19855.
7) 5-O-(1-Carboxyvinyl)-3-phosphoshikimate <=> Chorismate. 5-O-(1-Carboxyvinyl)-3-phosphoshikimate <=> Chorismate + Orthophosphate (R01714, EC 4.2.3.5). Catalysed by chorismate synthase: PGTG_08891.

## Tryptophan biosynthesis, chorismate => tryptophan (module M00023, complete in this genome)
1) Chorismate <=> Anthranilate. Chorismate + Ammonia <=> Anthranilate + Pyruvate + H2O (R00985, EC 4.1.3.27). Catalysed by anthranilate synthase component I: PGTG_13156; anthranilate synthase / indole-3-glycerol phosphate synthase / phosphoribosylanthranilate isomerase: PGTG_17687. Alternatively: Chorismate + L-Glutamine <=> Anthranilate + Pyruvate + L-Glutamate (R00986, EC 4.1.3.27). Catalysed by anthranilate synthase component I: PGTG_13156; anthranilate synthase / indole-3-glycerol phosphate synthase / phosphoribosylanthranilate isomerase: PGTG_17687.
2) Anthranilate <=> N-(5-Phospho-D-ribosyl)anthranilate. N-(5-Phospho-D-ribosyl)anthranilate + Diphosphate <=> Anthranilate + 5-Phospho-alpha-D-ribose 1-diphosphate (R01073, EC 2.4.2.18). Catalysed by anthranilate phosphoribosyltransferase: PGTG_00251.
3) N-(5-Phospho-D-ribosyl)anthranilate <=> 1-(2-Carboxyphenylamino)-1-deoxy-D-ribulose 5-phosphate (R03509, EC 5.3.1.24). Catalysed by anthranilate synthase / indole-3-glycerol phosphate synthase / phosphoribosylanthranilate isomerase: PGTG_17687.
4) 1-(2-Carboxyphenylamino)-1-deoxy-D-ribulose 5-phosphate <=> Indoleglycerol phosphate. 1-(2-Carboxyphenylamino)-1-deoxy-D-ribulose 5-phosphate <=> Indoleglycerol phosphate + CO2 + H2O (R03508, EC 4.1.1.48). Catalysed by anthranilate synthase / indole-3-glycerol phosphate synthase / phosphoribosylanthranilate isomerase: PGTG_17687.
5) Indoleglycerol phosphate <=> L-Tryptophan. L-Serine + Indoleglycerol phosphate <=> L-Tryptophan + D-Glyceraldehyde 3-phosphate + H2O (R02722, EC 4.2.1.20). Catalysed by tryptophan synthase: PGTG_02798, PGTG_10836.

## De novo pyrimidine biosynthesis, glutamine (+ PRPP) => UMP (module M00051, complete in this genome)
1) L-Glutamine <=> Carbamoyl phosphate. 2 ATP + L-Glutamine + HCO3- + H2O <=> 2 ADP + Orthophosphate + L-Glutamate + Carbamoyl phosphate (R00575, EC 6.3.5.5). Catalysed by carbamoyl-phosphate synthase large subunit: PGTG_04405; carbamoyl-phosphate synthase small subunit: PGTG_13611; carbamoyl-phosphate synthase / aspartate carbamoyltransferase: PGTG_15132.
2) Carbamoyl phosphate <=> N-Carbamoyl-L-aspartate. Carbamoyl phosphate + L-Aspartate <=> Orthophosphate + N-Carbamoyl-L-aspartate (R01397, EC 2.1.3.2). Catalysed by carbamoyl-phosphate synthase / aspartate carbamoyltransferase: PGTG_15132.
3) N-Carbamoyl-L-aspartate <=> (S)-Dihydroorotate. (S)-Dihydroorotate + H2O <=> N-Carbamoyl-L-aspartate (R01993, EC 3.5.2.3). Catalysed by dihydroorotase: PGTG_18685.
4) (S)-Dihydroorotate <=> Orotate. (S)-Dihydroorotate + Quinone <=> Orotate + Hydroquinone (R01868, EC 1.3.5.2). Catalysed by dihydroorotate dehydrogenase: PGTG_16739.
5) Orotate + 5-Phospho-alpha-D-ribose 1-diphosphate <=> Orotidine 5'-phosphate. Orotidine 5'-phosphate + Diphosphate <=> Orotate + 5-Phospho-alpha-D-ribose 1-diphosphate (R01870, EC 2.4.2.10). Catalysed by orotate phosphoribosyltransferase: PGTG_10099.
6) Orotidine 5'-phosphate <=> UMP. Orotidine 5'-phosphate <=> UMP + CO2 (R00965, EC 4.1.1.23). Catalysed by orotidine-5'-phosphate decarboxylase: PGTG_16276.

## Glyoxylate cycle (module M00012, complete in this genome)
1) Acetyl-CoA + Oxaloacetate <=> Citrate. Citrate + CoA <=> Acetyl-CoA + H2O + Oxaloacetate (R00351, EC 2.3.3.1, 2.3.3.5). Catalysed by citrate synthase: PGTG_10468; 2-methylcitrate synthase: PGTG_17180.
2) Citrate <=> cis-Aconitate. Citrate <=> cis-Aconitate + H2O (R01325, EC 4.2.1.3). Catalysed by aconitate hydratase: PGTG_18319.
3) cis-Aconitate <=> Isocitrate. Isocitrate <=> cis-Aconitate + H2O (R01900, EC 4.2.1.3). Catalysed by aconitate hydratase: PGTG_18319.
4) Isocitrate <=> Glyoxylate. Isocitrate <=> Succinate + Glyoxylate (R00479, EC 4.1.3.1). Catalysed by isocitrate/methylisocitrate lyase: PGTG_03604, PGTG_05379.
5) Acetyl-CoA + Glyoxylate <=> (S)-Malate. (S)-Malate + CoA <=> Acetyl-CoA + H2O + Glyoxylate (R00472, EC 2.3.3.9). Catalysed by malate synthase: PGTG_21541.
6) (S)-Malate <=> Oxaloacetate. (S)-Malate + NAD+ <=> Oxaloacetate + NADH + H+ (R00342, EC 1.1.1.37). Catalysed by malate dehydrogenase: PGTG_04865, PGTG_17218.

## Threonine biosynthesis, aspartate => homoserine => threonine (module M00018, complete in this genome)
1) L-Aspartate <=> 4-Phospho-L-aspartate. ATP + L-Aspartate <=> ADP + 4-Phospho-L-aspartate (R00480, EC 2.7.2.4). Catalysed by aspartate kinase: PGTG_18363.
2) 4-Phospho-L-aspartate <=> L-Aspartate 4-semialdehyde. L-Aspartate 4-semialdehyde + Orthophosphate + NADP+ <=> 4-Phospho-L-aspartate + NADPH + H+ (R02291, EC 1.2.1.11). Catalysed by aspartate-semialdehyde dehydrogenase: PGTG_00640.
3) L-Aspartate 4-semialdehyde <=> L-Homoserine. L-Homoserine + NAD+ <=> L-Aspartate 4-semialdehyde + NADH + H+ (R01773, EC 1.1.1.3). Catalysed by homoserine dehydrogenase: PGTG_19075, PGTG_19585. Alternatively: L-Homoserine + NADP+ <=> L-Aspartate 4-semialdehyde + NADPH + H+ (R01775, EC 1.1.1.3). Catalysed by homoserine dehydrogenase: PGTG_19075, PGTG_19585.
4) L-Homoserine <=> O-Phospho-L-homoserine. ATP + L-Homoserine <=> ADP + O-Phospho-L-homoserine (R01771, EC 2.7.1.39). Catalysed by homoserine kinase: PGTG_18468.
5) O-Phospho-L-homoserine <=> L-Threonine. O-Phospho-L-homoserine + H2O <=> L-Threonine + Orthophosphate (R01466, EC 4.2.3.1). Catalysed by threonine synthase: PGTG_02636.

## Lycopene biosynthesis, geranylgeranyl-PP => lycopene (module M00097, complete in this genome)
1) Geranylgeranyl diphosphate <=> Prephytoene diphosphate. 2 Geranylgeranyl diphosphate <=> Diphosphate + Prephytoene diphosphate (R02065, EC 2.5.1.32). Catalysed by 15-cis-phytoene synthase / lycopene beta-cyclase: PGTG_11907.
2) Prephytoene diphosphate <=> 15-cis-Phytoene. Prephytoene diphosphate <=> Diphosphate + 15-cis-Phytoene (R04218, EC 2.5.1.32). Catalysed by 15-cis-phytoene synthase / lycopene beta-cyclase: PGTG_11907.
3) 15-cis-Phytoene <=> 15,9'-dicis-Phytofluene. Reaction R09653. No gene is listed for this step.
4) 15,9'-dicis-Phytofluene <=> 9,15,9'-tricis-zeta-Carotene. Reaction R09654. No gene is listed for this step.
5) 9,15,9'-tricis-zeta-Carotene <=> 9,9'-dicis-zeta-Carotene. Reaction R09655. No gene is listed for this step.
6) 9,9'-dicis-zeta-Carotene <=> 7,9,9'-tricis-Neurosporene. Reaction R09656. No gene is listed for this step.
7) 7,9,9'-tricis-Neurosporene <=> 7,9,7',9'-tetracis-Lycopene. Reaction R09658. No gene is listed for this step.
8) 7,9,7',9'-tetracis-Lycopene <=> Lycopene. Reaction R07512. No gene is listed for this step.
9) From the product of step 2: 15-cis-Phytoene <=> all-trans-Phytofluene. 15-cis-Phytoene + Acceptor <=> all-trans-Phytofluene + Reduced acceptor (R09692, EC 1.3.99.30). Catalysed by phytoene desaturase (3,4-didehydrolycopene-forming): PGTG_19044.
10) all-trans-Phytofluene <=> all-trans-zeta-Carotene. all-trans-Phytofluene + Acceptor <=> all-trans-zeta-Carotene + Reduced acceptor (R04787, EC 1.3.99.30). Catalysed by phytoene desaturase (3,4-didehydrolycopene-forming): PGTG_19044.
11) all-trans-zeta-Carotene <=> all-trans-Neurosporene. all-trans-zeta-Carotene + Reduced acceptor + Oxygen <=> all-trans-Neurosporene + 2 H2O + Acceptor (R04798, EC 1.3.99.30). Catalysed by phytoene desaturase (3,4-didehydrolycopene-forming): PGTG_19044.
12) all-trans-Neurosporene <=> Lycopene. all-trans-Neurosporene + Reduced acceptor + Oxygen <=> Lycopene + Acceptor + 2 H2O (R04800, EC 1.3.99.30). Catalysed by phytoene desaturase (3,4-didehydrolycopene-forming): PGTG_19044.

## Pyrimidine deoxyribonucleotide biosynthesis, UDP => dTTP (module M00938, complete in this genome)
1) UDP <=> dUDP. Reaction R02018 (PGTG_11083, PGTG_17235), as in step 7 of module M00053.
2) dUDP <=> dUTP. Reaction R02331 (PGTG_04663), as in step 8 of module M00053.
3) dUTP <=> dUMP. dUTP + H2O <=> dUMP + Diphosphate (R02100, EC 3.6.1.23). Catalysed by dUTP diphosphatase: PGTG_21338.
4) dUMP <=> dTMP. dUMP + 5,10-Methylenetetrahydrofolate <=> Dihydrofolate + dTMP (R02101, EC 2.1.1.45). Catalysed by thymidylate synthase: PGTG_15305.
5) dTMP <=> dTDP. ATP + dTMP <=> ADP + dTDP (R02094, EC 2.7.4.9). Catalysed by dTMP kinase: PGTG_04435.
6) dTDP <=> dTTP. ATP + dTDP <=> ADP + dTTP (R02093, EC 2.7.4.6). Catalysed by nucleoside-diphosphate kinase: PGTG_04663.

## Thiamine biosynthesis, pyridoxal-5P => TMP/thiamine/TPP (module M00898, complete in this genome)
1) Glycine + NAD+ <=> ADP-5-ethyl-4-methylthiazole-2-carboxylate. NAD+ + Glycine + [Protein]-L-cysteine <=> ADP-5-ethyl-4-methylthiazole-2-carboxylate + Nicotinamide + [Protein]-dehydroalanine + 3 H2O (R10685, EC 2.4.2.60). Catalysed by cysteine-dependent adenosine diphosphate thiazole synthase: PGTG_01304.
2) ADP-5-ethyl-4-methylthiazole-2-carboxylate <=> 2-(2-Carboxy-4-methylthiazol-5-yl)ethyl phosphate. Reaction R10711. No gene is listed for this step.
3) New starting compound: Pyridoxal phosphate <=> 4-Amino-2-methyl-5-(phosphooxymethyl)pyrimidine. Pyridoxal phosphate + L-Histidine <=> 4-Amino-2-methyl-5-(phosphooxymethyl)pyrimidine (R10686). Catalysed by pyrimidine precursor biosynthesis enzyme: PGTG_10151.
4) 4-Amino-2-methyl-5-(phosphooxymethyl)pyrimidine <=> 4-Amino-5-hydroxymethyl-2-methylpyrimidine diphosphate. ATP + 4-Amino-2-methyl-5-(phosphooxymethyl)pyrimidine <=> ADP + 4-Amino-5-hydroxymethyl-2-methylpyrimidine diphosphate (R04509, EC 2.7.4.7). Catalysed by hydroxymethylpyrimidine/phosphomethylpyrimidine kinase / thiaminase: PGTG_06172.
5) 4-Amino-5-hydroxymethyl-2-methylpyrimidine diphosphate + 2-(2-Carboxy-4-methylthiazol-5-yl)ethyl phosphate <=> Thiamin monophosphate. 4-Amino-5-hydroxymethyl-2-methylpyrimidine diphosphate + 2-(2-Carboxy-4-methylthiazol-5-yl)ethyl phosphate <=> Thiamin monophosphate + Diphosphate + CO2 (R10712, EC 2.5.1.3). Catalysed by thiamine-phosphate diphosphorylase / hydroxyethylthiazole kinase: PGTG_08842.
6) Thiamin monophosphate <=> Thiamine. Thiamin monophosphate + H2O <=> Thiamine + Orthophosphate (R02135, EC 3.1.3.1, 3.1.3.2). Catalysed by alkaline phosphatase: PGTG_09482; low molecular weight phosphotyrosine protein phosphatase: PGTG_10493.
7) Thiamine <=> Thiamin diphosphate. ATP + Thiamine <=> AMP + Thiamin diphosphate (R00619, EC 2.7.6.2). Catalysed by thiamine pyrophosphokinase: PGTG_06429, PGTG_13972.

## Guanine ribonucleotide biosynthesis, IMP => GDP,GTP (module M00050, complete in this genome)
1) IMP <=> Xanthosine 5'-phosphate. IMP + NAD+ + H2O <=> Xanthosine 5'-phosphate + NADH + H+ (R01130, EC 1.1.1.205). Catalysed by IMP dehydrogenase: PGTG_08884.
2) Xanthosine 5'-phosphate <=> GMP. ATP + Xanthosine 5'-phosphate + Ammonia <=> AMP + Diphosphate + GMP (R01230, EC 6.3.5.2). Catalysed by GMP synthase (glutamine-hydrolysing): PGTG_09837. Alternatively: ATP + Xanthosine 5'-phosphate + L-Glutamine + H2O <=> AMP + Diphosphate + GMP + L-Glutamate (R01231, EC 6.3.5.2). Catalysed by GMP synthase (glutamine-hydrolysing): PGTG_09837.
3) GMP <=> GDP. ATP + GMP <=> ADP + GDP (R00332, EC 2.7.4.8). Catalysed by guanylate kinase: PGTG_15625.
4) GDP <=> GTP. ATP + GDP <=> ADP + GTP (R00330, EC 2.7.4.6). Catalysed by nucleoside-diphosphate kinase: PGTG_04663.

## Citrate cycle, first carbon oxidation, oxaloacetate => 2-oxoglutarate (module M00010, complete in this genome)
1) Oxaloacetate + Acetyl-CoA <=> Citrate. Reaction R00351 (PGTG_10468, PGTG_17180), as in step 1 of module M00012.
2) Citrate <=> Isocitrate. Reaction R01325 (PGTG_18319), as in step 2 of module M00012. Then: Reaction R01900 (PGTG_18319), as in step 3 of module M00012. Alternatively: Citrate <=> Isocitrate (R01324, EC 4.2.1.3). Catalysed by aconitate hydratase: PGTG_18319.
3) Isocitrate <=> 2-Oxoglutarate. Isocitrate + NAD+ <=> 2-Oxoglutarate + CO2 + NADH + H+ (R00709, EC 1.1.1.41). Catalysed by isocitrate dehydrogenase (NAD+): PGTG_01926.

## Pentose phosphate pathway, oxidative phase, glucose-6P => ribulose-5P (module M00006, complete in this genome)
1) beta-D-Glucose 6-phosphate <=> D-Glucono-1,5-lactone 6-phosphate. beta-D-Glucose 6-phosphate + NADP+ <=> D-Glucono-1,5-lactone 6-phosphate + NADPH + H+ (R02736, EC 1.1.1.363, 1.1.1.49). Catalysed by glucose-6-phosphate 1-dehydrogenase: PGTG_06079. Alternatively: beta-D-Glucose 6-phosphate + NAD+ <=> D-Glucono-1,5-lactone 6-phosphate + NADH + H+ (R10907, EC 1.1.1.363). Catalysed by glucose-6-phosphate 1-dehydrogenase: PGTG_06079.
2) D-Glucono-1,5-lactone 6-phosphate <=> 6-Phospho-D-gluconate. D-Glucono-1,5-lactone 6-phosphate + H2O <=> 6-Phospho-D-gluconate (R02035, EC 3.1.1.31). Catalysed by 6-phosphogluconolactonase: PGTG_14062.
3) 6-Phospho-D-gluconate <=> D-Ribulose 5-phosphate. 6-Phospho-D-gluconate + NADP+ <=> D-Ribulose 5-phosphate + CO2 + NADPH + H+ (R01528, EC 1.1.1.44). Catalysed by 6-phosphogluconate dehydrogenase: PGTG_08717. Alternatively: 6-Phospho-D-gluconate + NAD+ <=> D-Ribulose 5-phosphate + CO2 + NADH + H+ (R10221, EC 1.1.1.343). Catalysed by 6-phosphogluconate dehydrogenase: PGTG_08717.

## Coenzyme A biosynthesis, pantothenate => CoA (module M00120, complete in this genome)
1) Pantothenate <=> D-4'-Phosphopantothenate. ATP + Pantothenate <=> ADP + D-4'-Phosphopantothenate (R03018, EC 2.7.1.33). Catalysed by type II pantothenate kinase: PGTG_13061.
2) D-4'-Phosphopantothenate <=> (R)-4'-Phosphopantothenoyl-L-cysteine. ATP + D-4'-Phosphopantothenate + L-Cysteine <=> AMP + Diphosphate + (R)-4'-Phosphopantothenoyl-L-cysteine (R04230, EC 6.3.2.51). Catalysed by phosphopantothenate---cysteine ligase (ATP): PGTG_11375, PGTG_11417.
3) (R)-4'-Phosphopantothenoyl-L-cysteine <=> Pantetheine 4'-phosphate. (R)-4'-Phosphopantothenoyl-L-cysteine <=> Pantetheine 4'-phosphate + CO2 (R03269, EC 4.1.1.36). Catalysed by phosphopantothenoylcysteine decarboxylase: PGTG_00769.
4) Pantetheine 4'-phosphate <=> Dephospho-CoA. ATP + Pantetheine 4'-phosphate <=> Diphosphate + Dephospho-CoA (R03035, EC 2.7.7.3). Catalysed by pantetheine-phosphate adenylyltransferase: PGTG_15838, PGTG_17702, PGTG_19438.
5) Dephospho-CoA <=> CoA. ATP + Dephospho-CoA <=> ADP + CoA (R00130, EC 2.7.1.24). Catalysed by dephospho-CoA kinase: PGTG_00460.

## N-glycan precursor trimming (module M00073, complete in this genome)
1) (Glc)3 (GlcNAc)2 (Man)9 (Asn)1 <=> (Glc)2 (GlcNAc)2 (Man)9 (Asn)1. H2O + G00009 <=> beta-D-Glucose + G00171 (R05979, EC 3.2.1.106). Catalysed by mannosyl-oligosaccharide glucosidase: PGTG_01626.
2) (Glc)2 (GlcNAc)2 (Man)9 (Asn)1 <=> (Glc)1 (GlcNAc)2 (Man)9 (Asn)1. H2O + G00171 <=> D-Glucose + G00010 (R05980, EC 3.2.1.207). Catalysed by mannosyl-oligosaccharide alpha-1,3-glucosidase: PGTG_13336.
3) (Glc)1 (GlcNAc)2 (Man)9 (Asn)1 <=> (GlcNAc)2 (Man)9 (Asn)1. H2O + G00010 <=> D-Glucose + G00011 (R05981, EC 3.2.1.207). Catalysed by mannosyl-oligosaccharide alpha-1,3-glucosidase: PGTG_13336.
4) (GlcNAc)2 (Man)9 (Asn)1 <=> (GlcNAc)2 (Man)8 (Asn)1. H2O + G00011 <=> D-Mannose + G10694 (R06722, EC 3.2.1.209). Catalysed by endoplasmic reticulum Man9GlcNAc2 1,2-alpha-mannosidase: PGTG_14908.
5) (GlcNAc)2 (Man)8 (Asn)1 <=> (GlcNAc)2 (Man)5 (Asn)1. G10694 + 3 H2O <=> G00012 + 3 D-Mannose (R12479, EC 3.2.1.113). Catalysed by mannosyl-oligosaccharide alpha-1,2-mannosidase: PGTG_03556, PGTG_09376, PGTG_09507, PGTG_11419, PGTG_11420, PGTG_20955, PGTG_21538.

## GABA (gamma-Aminobutyrate) shunt (module M00027, complete in this genome)
1) L-Glutamate <=> 4-Aminobutanoate. L-Glutamate <=> 4-Aminobutanoate + CO2 (R00261, EC 4.1.1.15). Catalysed by glutamate decarboxylase: PGTG_07695.
2) 4-Aminobutanoate <=> Succinate semialdehyde. 4-Aminobutanoate + 2-Oxoglutarate <=> Succinate semialdehyde + L-Glutamate (R01648, EC 2.6.1.19). Catalysed by 4-aminobutyrate aminotransferase / (S)-3-amino-2-methylpropionate transaminase: PGTG_07214.
3) Succinate semialdehyde <=> Succinate. Succinate semialdehyde + NAD+ + H2O <=> Succinate + NADH + H+ (R00713, EC 1.2.1.16). Catalysed by succinate-semialdehyde dehydrogenase / glutarate-semialdehyde dehydrogenase: PGTG_17645. Alternatively: Succinate semialdehyde + NADP+ + H2O <=> Succinate + NADPH + H+ (R00714, EC 1.2.1.16, 1.2.1.79). Catalysed by succinate-semialdehyde dehydrogenase / glutarate-semialdehyde dehydrogenase: PGTG_17645.

## Methionine degradation (module M00035, complete in this genome)
1) L-Methionine <=> S-Adenosyl-L-methionine. Orthophosphate + Diphosphate + S-Adenosyl-L-methionine <=> ATP + L-Methionine + H2O (R00177, EC 2.5.1.6). Catalysed by S-adenosylmethionine synthetase: PGTG_11729, PGTG_17094.
2) S-Adenosyl-L-methionine <=> S-Adenosyl-L-homocysteine. S-Adenosyl-L-methionine + DNA cytosine <=> S-Adenosyl-L-homocysteine + 5-Methylcytosine in DNA (R04858, EC 2.1.1.37). Catalysed by DNA (cytosine-5)-methyltransferase 1: PGTG_03742.
3) S-Adenosyl-L-homocysteine <=> L-Homocysteine. S-Adenosyl-L-homocysteine + H2O <=> Adenosine + L-Homocysteine (R00192, EC 3.13.2.1). Catalysed by adenosylhomocysteinase: PGTG_06811.
4) L-Serine + L-Homocysteine <=> L-Cystathionine. L-Serine + L-Homocysteine <=> L-Cystathionine + H2O (R01290, EC 4.2.1.22). Catalysed by cystathionine beta-synthase: PGTG_00600.

## Adenine ribonucleotide biosynthesis, IMP => ADP,ATP (module M00049, complete in this genome)
1) IMP <=> N6-(1,2-Dicarboxyethyl)-AMP. GTP + IMP + L-Aspartate <=> GDP + Orthophosphate + N6-(1,2-Dicarboxyethyl)-AMP (R01135, EC 6.3.4.4). Catalysed by adenylosuccinate synthase: PGTG_06540.
2) N6-(1,2-Dicarboxyethyl)-AMP <=> AMP. N6-(1,2-Dicarboxyethyl)-AMP <=> Fumarate + AMP (R01083, EC 4.3.2.2). Catalysed by adenylosuccinate lyase: PGTG_13276.
3) AMP => ADP. ATP + AMP <=> 2 ADP (R00127, EC 2.7.4.3). Catalysed by adenylate kinase: PGTG_01071; adenylate kinase: PGTG_01343. Alternatively: Nucleoside triphosphate + AMP <=> NDP + ADP (R00333, EC 2.7.4.10). Catalysed by nucleoside-triphosphate--adenylate kinase: PGTG_01078.
4) ADP <=> ATP. ATP + NDP <=> ADP + Nucleoside triphosphate (R00331, EC 2.7.4.6). Catalysed by nucleoside-diphosphate kinase: PGTG_04663.

## C1-unit interconversion, eukaryotes (module M00141, complete in this genome)
1) Tetrahydrofolate <=> 5,10-Methylenetetrahydrofolate. 5,10-Methylenetetrahydrofolate + Glycine + H2O <=> Tetrahydrofolate + L-Serine (R00945, EC 2.1.2.1). Catalysed by glycine hydroxymethyltransferase: PGTG_05338, PGTG_09674.
2) 5,10-Methylenetetrahydrofolate <=> 5,10-Methenyltetrahydrofolate. 5,10-Methylenetetrahydrofolate + NADP+ <=> 5,10-Methenyltetrahydrofolate + NADPH (R01220, EC 1.5.1.5). Catalysed by methylenetetrahydrofolate dehydrogenase (NADP+) / methenyltetrahydrofolate cyclohydrolase / formyltetrahydrofolate synthetase: PGTG_15310.
3) 5,10-Methenyltetrahydrofolate <=> 10-Formyltetrahydrofolate. 5,10-Methenyltetrahydrofolate + H2O <=> 10-Formyltetrahydrofolate + H+ (R01655, EC 3.5.4.9). Catalysed by methylenetetrahydrofolate dehydrogenase (NADP+) / methenyltetrahydrofolate cyclohydrolase / formyltetrahydrofolate synthetase: PGTG_15310.
4) 10-Formyltetrahydrofolate <=> Tetrahydrofolate. Tetrahydrofolate + Formate + ATP <=> ADP + Orthophosphate + 10-Formyltetrahydrofolate (R00943, EC 6.3.4.3). Catalysed by methylenetetrahydrofolate dehydrogenase (NADP+) / methenyltetrahydrofolate cyclohydrolase / formyltetrahydrofolate synthetase: PGTG_15310.

## Glycine cleavage system (module M00621, complete in this genome)
1) Glycine + Lipoylprotein <=> [Protein]-S8-aminomethyldihydrolipoyllysine + CO2 (R03425, EC 1.4.4.2). Catalysed by glycine cleavage system P protein (glycine dehydrogenase): PGTG_02587.
2) [Protein]-S8-aminomethyldihydrolipoyllysine + Tetrahydrofolate <=> Dihydrolipoylprotein + 5,10-Methylenetetrahydrofolate + Ammonia (R04125, EC 2.1.2.10). Catalysed by glycine cleavage system T protein (aminomethyltransferase): PGTG_00028.
3) Dihydrolipoylprotein <=> Lipoylprotein. Dihydrolipoylprotein + NAD+ <=> Lipoylprotein + NADH + H+ (R03815, EC 1.8.1.4). Catalysed by dihydrolipoyl dehydrogenase: PGTG_07188.
4) From the substrate of step 2: Glycine + Tetrahydrofolate <=> Ammonia + 5,10-Methylenetetrahydrofolate. Glycine + Tetrahydrofolate + NAD+ <=> 5,10-Methylenetetrahydrofolate + Ammonia + CO2 + NADH + H+ (R01221, EC 1.4.1.27). Catalysed by glycine cleavage system P protein (glycine dehydrogenase): PGTG_02587; dihydrolipoyl dehydrogenase: PGTG_07188; glycine cleavage system T protein (aminomethyltransferase): PGTG_00028; glycine cleavage system H protein: PGTG_01148.

## Galactose degradation, Leloir pathway, galactose => alpha-D-glucose-1P (module M00632, complete in this genome)
1) D-Galactose <=> alpha-D-Galactose (R10619, EC 5.1.3.3). Catalysed by aldose 1-epimerase: PGTG_07754, PGTG_14634.
2) alpha-D-Galactose <=> alpha-D-Galactose 1-phosphate. ATP + alpha-D-Galactose <=> ADP + alpha-D-Galactose 1-phosphate (R01092, EC 2.7.1.6). Catalysed by galactokinase: PGTG_07973.
3) alpha-D-Galactose 1-phosphate + UDP-glucose <=> UDP-alpha-D-galactose + D-Glucose 1-phosphate. UDP-glucose + alpha-D-Galactose 1-phosphate <=> D-Glucose 1-phosphate + UDP-alpha-D-galactose (R00955, EC 2.7.7.12). Catalysed by UDPglucose--hexose-1-phosphate uridylyltransferase: PGTG_11040.
4) UDP-alpha-D-galactose <=> UDP-glucose. UDP-glucose <=> UDP-alpha-D-galactose (R00291, EC 5.1.3.2). Catalysed by UDP-glucose 4-epimerase: PGTG_06254, PGTG_14524.

## Leucine biosynthesis, 2-oxoisovalerate => 2-oxoisocaproate (module M00432, complete in this genome)
1) 3-Methyl-2-oxobutanoic acid + Acetyl-CoA <=> alpha-Isopropylmalate. alpha-Isopropylmalate + CoA <=> Acetyl-CoA + 3-Methyl-2-oxobutanoic acid + H2O (R01213, EC 2.3.3.13). Catalysed by 2-isopropylmalate synthase: PGTG_15988.
2) alpha-Isopropylmalate => (2R,3S)-3-Isopropylmalate. alpha-Isopropylmalate <=> 2-Isopropylmaleate + H2O (R03968, EC 4.2.1.33). Catalysed by 3-isopropylmalate dehydratase: PGTG_03290. Then: (2R,3S)-3-Isopropylmalate <=> 2-Isopropylmaleate + H2O (R04001, EC 4.2.1.33). Catalysed by 3-isopropylmalate dehydratase: PGTG_03290.
3) (2R,3S)-3-Isopropylmalate <=> 4-Methyl-2-oxopentanoate. (2R,3S)-3-Isopropylmalate + NAD+ <=> (2S)-2-Isopropyl-3-oxosuccinate + NADH + H+ (R04426, EC 1.1.1.85). Catalysed by 3-isopropylmalate dehydrogenase: PGTG_02188. Then: 4-Methyl-2-oxopentanoate + CO2 <=> (2S)-2-Isopropyl-3-oxosuccinate (R01652). Non-enzymatic.

## Fatty acid biosynthesis, initiation (module M00082, complete in this genome)
1) Acetyl-CoA <=> Malonyl-CoA. ATP + Acetyl-CoA + HCO3- <=> ADP + Orthophosphate + Malonyl-CoA (R00742, EC 6.4.1.2). Catalysed by acetyl-CoA carboxylase / biotin carboxylase 1: PGTG_14334.
2) Malonyl-CoA <=> Malonyl-[acyl-carrier protein]. Malonyl-CoA + Acyl-carrier protein <=> CoA + Malonyl-[acyl-carrier protein] (R01626, EC 2.3.1.86). Catalysed by fatty acid synthase subunit beta, fungi type: PGTG_06184.
3) From the substrate of step 1: Acetyl-CoA <=> Acetyl-[acyl-carrier protein]. Acetyl-CoA + Acyl-carrier protein <=> CoA + Acetyl-[acyl-carrier protein] (R01624, EC 2.3.1.86). Catalysed by fatty acid synthase subunit beta, fungi type: PGTG_06184.
4) Acetyl-[acyl-carrier protein] + Malonyl-[acyl-carrier protein] <=> Acetoacetyl-[acp]. Reaction R04355 (PGTG_06788, PGTG_21688), as in step 1 of module M00083.

## Ceramide biosynthesis (module M00094, complete in this genome)
1) Palmitoyl-CoA + L-Serine <=> 3-Dehydrosphinganine. Palmitoyl-CoA + L-Serine <=> 3-Dehydrosphinganine + CoA + CO2 (R01281, EC 2.3.1.50). Catalysed by serine palmitoyltransferase: PGTG_01770, PGTG_11219, PGTG_20626.
2) 3-Dehydrosphinganine <=> Sphinganine. Sphinganine + NADP+ <=> 3-Dehydrosphinganine + NADPH + H+ (R02978, EC 1.1.1.102). Catalysed by 3-dehydrosphinganine reductase: PGTG_00181.
3) Sphinganine <=> Dihydroceramide. Acyl-CoA + Sphinganine <=> CoA + Dihydroceramide (R06517, EC 2.3.1.297). Catalysed by very-long-chain ceramide synthase: PGTG_08688, PGTG_08714.
4) Dihydroceramide <=> N-Acylsphingosine. Dihydroceramide + 2 Ferrocytochrome b5 + Oxygen + 2 H+ <=> N-Acylsphingosine + 2 Ferricytochrome b5 + 2 H2O (R06519, EC 1.14.19.17). Catalysed by sphingolipid 4-desaturase/C4-monooxygenase: PGTG_07554.

## UDP-GlcNAc biosynthesis, eukaryotes, Fru-6P => UDP-GlcNAc (module M00892, complete in this genome)
1) D-Fructose 6-phosphate <=> D-Glucosamine 6-phosphate. L-Glutamine + D-Fructose 6-phosphate <=> L-Glutamate + D-Glucosamine 6-phosphate (R00768, EC 2.6.1.16). Catalysed by glutamine---fructose-6-phosphate transaminase (isomerizing): PGTG_19602.
2) D-Glucosamine 6-phosphate <=> N-Acetyl-D-glucosamine 6-phosphate. Acetyl-CoA + D-Glucosamine 6-phosphate <=> CoA + N-Acetyl-D-glucosamine 6-phosphate (R02058, EC 2.3.1.4). Catalysed by glucosamine-phosphate N-acetyltransferase: PGTG_02341.
3) N-Acetyl-D-glucosamine 6-phosphate <=> N-Acetyl-alpha-D-glucosamine 1-phosphate (R08193, EC 5.4.2.3). Catalysed by phosphoacetylglucosamine mutase: PGTG_05011.
